Tyrosine metabolism in Acinetobacter baumannii ABIsac ColiR
Subsystem of AGORA2 Acinetobacter baumannii ABIsac ColiR, a genome-scale metabolic model of Acinetobacter baumannii ABIsac ColiR, version 2.01. It holds 9 reactions and 14 genes.

- 5-Carboxymethyl-2-hydroxymuconate <=> 5-Carboxy-2-oxohept-3-enedioate in the cytosol. 5 carboxymethyl 2 hydroxymuconate delta isomerase (EC 5.3.3.10), encoded by BN50_RS11580.
- L-Arogenate + NAD+ <=> CO2 + NADH + L-tyrosine in the cytosol. Arogenate dehydrogenase (NAD+) (EC 1.3.1.43), encoded by 1200351.3.2459_23_6.peg.
- 2-Oxoglutarate + L-tyrosine <=> 3-(4-hydroxyphenyl)pyruvate + L-glutamate in the cytosol. Tyrosine Transaminase (EC 2.6.1.1, 2.6.1.5, 2.6.1.57, 2.6.1.9), encoded by 1200351.3.111_16.peg or 1200351.3.1434_21.peg or 1200351.3.1450_21.peg or 1200351.3.2166_21.peg or 1200351.3.235_21.peg or 1200351.3.2479_21.peg or 1200351.3.3513_21.peg or 1200351.3.3590_21.peg or 1200351.3.661_20.peg.
- 3-(4-hydroxyphenyl)pyruvate + O2 => CO2 + homogentisate in the cytosol. 4-Hydroxyphenylpyruvate:Oxygen Oxidoreductase (EC 1.13.11.27), encoded by BN50_RS18185.
- 3-(4-hydroxyphenyl)pyruvate + CoA + Oxidized ferredoxin + H+ <=> CO2 + Reduced ferredoxin + 4-Hydroxyphenylacetyl-CoA in the cytosol. indolepyruvate ferredoxin oxidoreductase (hydroxyphenylpyvurate) (EC 1.2.7.8), no gene assigned.
- 4-hydroxyphenylacetate + ATP + CoA <=> AMP + 4-Hydroxyphenylacetyl-CoA + Diphosphate in the cytosol. phenylacetate-CoA ligase (hydroxyphenylacetate) (EC 6.2.1.-), no gene assigned.
- NAD+ + Prephenate => 3-(4-hydroxyphenyl)pyruvate + CO2 + NADH in the cytosol. prephenate dehydrogenase (EC 1.3.1.12), encoded by 1200351.3.2459_23_6.peg.
- NADP+ + Prephenate => 3-(4-hydroxyphenyl)pyruvate + CO2 + NADPH in the cytosol. PrephenateNADP+ oxidoreductase(decarboxylating) (EC 1.3.1.13), encoded by BN50_RS12490.
- H2O + O2 + Tyramine => (4-hydroxyphenyl)acetaldehyde + Hydrogen peroxide + Ammonium in the cytosol. Tyramine:Oxygen Oxidoreductase (Deaminating) (Flavin-Containing) (Cytosol) (EC 1.4.3.21, 1.4.3.4, 1.4.9.2, 1.4.99.4), encoded by BN50_RS10205.

Genes: BN50_RS18185, BN50_RS11580, 1200351.3.2459_23_6.peg, BN50_RS12490, BN50_RS10205, 1200351.3.111_16.peg, 1200351.3.1434_21.peg, 1200351.3.1450_21.peg, 1200351.3.2166_21.peg, 1200351.3.235_21.peg, 1200351.3.2479_21.peg, 1200351.3.3513_21.peg, 1200351.3.3590_21.peg, 1200351.3.661_20.peg